Propanoate metabolism in Escherichia coli KTE148
Subsystem of AGORA2 Escherichia coli KTE148, a genome-scale metabolic model of Escherichia coli KTE148, version 2.01. It holds 17 reactions and 31 genes.

1. 2-Hydroxybutyrate:NAD+ Oxidoreductase (2HBO), EC 1.1.1.27
   2-Hydroxybutyrate + Nicotinamide adenine dinucleotide <-> 2-Oxobutanoate + proton + Nicotinamide adenine dinucleotide - reduced  (cytosol)
   Genes: WK7_RS05840

2. 2-Oxobutanoate formate lyase (OBTFL), EC 2.3.1.54
   2-Oxobutanoate + Coenzyme A -> Formate + Propanoyl-CoA  (cytosol)
   Genes: (WK7_RS08260 or WK7_RS04015 or WK7_RS20095) or WK7_RS08260

3. 2-Methylcitrate Synthase (MCITS), EC 2.3.3.5
   Water + Oxaloacetate + Propanoyl-CoA -> 2-methylcitrate(3-) + Coenzyme A + proton  (cytosol)
   Genes: (WK7_RS22350 or WP_001285909.1) or WK7_RS03720

4. 2-methylcitrate dehydratase (MCITD), EC 4.2.1.79
   2-methylcitrate(3-) -> (Z)-but-2-ene-1,2,3-tricarboxylate + Water  (cytosol)
   Genes: WP_001275883.1 or WK7_RS22345

5. 2-methylisocitrate dehydratase (MICITD), EC 4.2.1.99
   (Z)-but-2-ene-1,2,3-tricarboxylate + Water -> (2S,3R)-3-hydroxybutane-1,2,3-tricarboxylate  (cytosol)

6. methylisocitrate lyase (MCITL2), EC 4.1.3.30
   (2S,3R)-3-hydroxybutane-1,2,3-tricarboxylate <-> Pyruvate + Succinate  (cytosol)
   Genes: WK7_RS22355 or WP_001128256.1

7. Malonyl CoA pyruvate carboxytransferase (MALCOAPYRCT)
   Malonyl-CoA + Pyruvate <-> Acetyl-CoA + Oxaloacetate  (cytosol)
   Genes: WK7_RS02220

8. S 2 Methyl 3 oxopropanoyl CoA pyruvate carboxyltransferase (PYRCT)
   (S)-methylmalonyl-CoA(5-) + Pyruvate <-> Oxaloacetate + Propanoyl-CoA  (cytosol)
   Genes: WK7_RS02220

9. Propanoyl-CoA:acetyl-CoA C-acyltransferase (PPCOACAT)
   choloyl-CoA(4-) + Propanoyl-CoA <-> 3alpha,7alpha,12alpha-trihydroxy-24-oxo-5beta-cholestan-26-oyl-CoA(4-) + Coenzyme A  (cytosol)
   Genes: WK7_RS22325 or WP_012896738.1

10. Phosphate acetyltransferase (PTA2), EC 2.3.1.8
   hydrogenphosphate + Propanoyl-CoA -> Coenzyme A + Propanoyl phosphate  (cytosol)
   Genes: WP_000086709.1 or WK7_RS12195 or WP_000584522.1

11. Propionate kinase (PPAKr), EC 2.7.2.1
   ADP + Propanoyl phosphate <-> ATP + Propionate  (cytosol)
   Genes: (WP_000095707.1 or WK7_RS12200 or WK7_RS08255) or WK7_RS08255 or WK7_RS08255

12. Acetate Coenzyme A Ligase (ADP-Forming) (ACCOAL), EC 6.2.1.13
   ATP + Coenzyme A + Propionate -> ADP + hydrogenphosphate + Propanoyl-CoA  (cytosol)
   Genes: (WK7_RS03335 or WP_000078193.1) and (WP_000010263.1 or WK7_RS22340)

13. Acetyl Coenzyme A Synthase (Propionate) (ACS2), EC 6.2.1.17
   ATP + Coenzyme A + Propionate -> AMP + Propanoyl-CoA + Diphosphate  (cytosol)
   Genes: WP_000010263.1 or WK7_RS22340

14. 3-Hydroxypropionate Dehydrogenase (3HPPD), EC 1.1.1.59
   3-hydroxypropionate + Nicotinamide adenine dinucleotide <-> proton + 3-oxopropanoate + Nicotinamide adenine dinucleotide - reduced  (cytosol)
   Genes: WK7_RS16175

15. 3-Oxopropanoate:NADP+ oxidoreductase (decarboxylating, CoA-acetylating) (MMSAD5)
   Coenzyme A + 3-oxopropanoate + Nicotinamide adenine dinucleotide phosphate <-> proton + Malonyl-CoA + Nicotinamide adenine dinucleotide phosphate - reduced  (cytosol)
   Genes: WK7_RS06750 or WP_000799949.1 or WP_001289165.1

16. Acetoacetyl Coenzyme A:Acetate Coa-Transferase (AACOAT), EC 6.2.1.16
   Acetoacetate + ATP + Coenzyme A -> Acetoacetyl-CoA + AMP + Diphosphate  (cytosol)
   Genes: (WP_001295492.1 or WK7_RS15075) and unknown gene

17. Methylmalonyl-CoA mutase (MMM2r), EC 5.4.99.2
   Succinyl-CoA <-> (R)-methylmalonyl-CoA(5-)  (cytosol)
   Genes: WK7_RS09450

Genes: WK7_RS05840, WK7_RS16175, WP_001295492.1, WK7_RS15075, WK7_RS03335, WP_000078193.1, WP_000010263.1, WK7_RS22340, WK7_RS02220, WP_001275883.1, WK7_RS22345, WK7_RS22355, WP_001128256.1, WK7_RS22350, WP_001285909.1, WK7_RS03720, WK7_RS09450, WK7_RS06750, WP_000799949.1, WP_001289165.1, WK7_RS08260, WK7_RS04015, WK7_RS20095, WP_000095707.1, WK7_RS12200, WK7_RS08255, WK7_RS22325, WP_012896738.1, WP_000086709.1, WK7_RS12195, WP_000584522.1